EMBL GEMs Vibrio fischeri ES114: Fatty Acid Metabolism
Organism: Vibrio fischeri ES114
7 reactions and 6 genes.
The model file names no subsystems; reactions are grouped by the subsystem or pathway that their identifiers have in BiGG, VMH, KEGG or MetaCyc, so a group may be only a fragment of its pathway.

reaction | equation | compartment | EC | gene rule | PMID
Palmitoyl CoA desaturase  n C160CoA   n C161CoA | H+ + NADPH + O2 + Palmitoyl-CoA (n-C16:0CoA) => 2 H2O + Hexadecenoyl-CoA (n-C16:1CoA) + NADP+ | cytosol | 1.14.19.1 | YP_206232.1 | -
Stearoyl CoA desaturase  n C180CoA   n C181CoA | H+ + NADPH + O2 + Stearoyl-CoA (n-C18:0CoA) => 2 H2O + NADP+ + Octadecenoyl-CoA (n-C18:1CoA) | cytosol | 1.14.19.1 | YP_206232.1 | -
Fatty acid oxidation (tetradecanoate) | ATP + 7 CoA + 6 FAD + 6 H2O + 6 NAD+ + Tetradecanoate (n-C14:0) => 7 Acetyl-CoA + AMP + 6 FADH2 + 6 H+ + 6 NADH + Diphosphate | cytosol | - | YP_203407.3 and YP_203408.1 and YP_205091.1 and YP_205315.2 | -
Fatty acid oxidation (n-C16:0) | ATP + 8 CoA + 7 FAD + 7 H2O + Hexadecanoate (n-C16:0) + 7 NAD+ => 8 Acetyl-CoA + AMP + 7 FADH2 + 7 H+ + 7 NADH + Diphosphate | cytosol | - | YP_203407.3 and YP_203408.1 and YP_205091.1 and YP_205315.2 | -
Fatty acid oxidation (octadecanoate) | ATP + 9 CoA + 8 FAD + 8 H2O + 8 NAD+ + Octadecanoate (n-C18:0) => 9 Acetyl-CoA + AMP + 8 FADH2 + 8 H+ + 8 NADH + Diphosphate | cytosol | - | YP_203407.3 and YP_203408.1 and YP_205091.1 and YP_205315.2 | -
Malonyl-CoA Decarboxylase cytoplasmic | H+ + Malonyl-CoA => Acetyl-CoA + CO2 | cytosol | 4.1.1.9 | YP_206120.1 | -
PLCD | H2O + Phosphatidyl 1D myo inositol => 1,2-Diacyl-sn-glycerol (dihexadecanoyl, n-C16:0) + H+ + 1D-myo-Inositol 1-phosphate | cytosol | - | - | -